Cardiolipin Biosynthesis CL(a-15:0/a-15:0/20:0/21:0) (SMP0413653)

Organism: Mus musculus
Category: Metabolite Pathway / Metabolic

Reactions among these elements:
1. Dihydroxyacetone phosphate + NADH => Glycerol 3-phosphate + NAD; catalysed by Glycerol-3-phosphate dehydrogenase [NAD(+)], cytoplasmic (Gpd1)

Proteins:
Glycerol-3-phosphate dehydrogenase [NAD(+)], cytoplasmic (Gpd1, P13707); Glycerol-3-phosphate dehydrogenase [NAD(+)], cytoplasmic (Gpd1, Q5DTS5); 1-Acyl-sn-glycerol-3-phosphate acyltransferase epsilon (Agpat5, Q9D1E8); 1-acyl-sn-glycerol-3-phosphate acyltransferase epsilon (Agpat5, Q8CGN6); Phosphatidate cytidylyltransferase 2 (Cds2, Q99L43); Phosphatidate cytidylyltransferase 2 (Cds2, Q6NSU1); CDP-diacylglycerol--glycerol-3-phosphate 3-phosphatidyltransferase, mitochondrial (Pgs1, Q8BHF7); CDP-diacylglycerol--glycerol-3-phosphate 3-phosphatidyltransferase, mitochondrial (Pgs1, Q8R4R7); Phosphatidylglycerophosphatase and protein-tyrosine phosphatase 1 (Ptpmt1, Q66GT5); Phosphatidylglycerophosphatase and protein-tyrosine phosphatase 1 (Ptpmt1, Q9D622); Glycerol-3-phosphate acyltransferase; Cardiolipin synthase

Genes in the diagram:
Gpam, Crls1

Metabolites:
Anteisopentadecanoyl-CoA; CDP-DG(a-15:0/a-15:0); Coenzyme A; Cytidine monophosphate; Cytidine triphosphate; Dihydroxyacetone phosphate; Glycerol 3-phosphate; Hydrogen Ion; NAD; NADH; PG(16:0/16:0); Phosphate; Pyrophosphate; Water

Summary:
Cardiolipin (CL) is an important component of the inner mitochondrial membrane where it constitutes about 20% of the total lipid composition. It is essential for the optimal function of numerous enzymes that are involved in mitochondrial energy metabolism (Wikipedia). Cardiolipin biosynthesis occurs mainly in the mitochondria, but there also exists an alternative synthesis route for CDP-diacylglycerol that takes place in the endoplasmic reticulum. This second route may supplement this pathway. All membrane-localized enzymes are coloured dark green in the image. First, dihydroxyacetone phosphate (or glycerone phosphate) from glycolysis is used by the cytosolic enzyme glycerol-3-phosphate dehydrogenase [NAD(+)] to synthesize sn-glycerol 3-phosphate. Second, the mitochondrial outer membrane enzyme glycerol-3-phosphate acyltransferase esterifies an acyl-group to the sn-1 position of sn-glycerol 3-phosphate to form 1-acyl-sn-glycerol 3-phosphate (lysophosphatidic acid or LPA). Third, the enzyme 1-acyl-sn-glycerol-3-phosphate acyltransferase converts LPA into phosphatidic acid (PA or 1,2-diacyl-sn-glycerol 3-phosphate) by esterifying an acyl-group to the sn-2 position of the glycerol backbone. PA is then transferred to the inner mitochondrial membrane to continue cardiolipin synthesis. Fourth, magnesium-dependent phosphatidate cytidylyltransferase catalyzes the conversion of PA into CDP-diacylglycerol. Fifth, CDP-diacylglycerol--glycerol-3-phosphate 3-phosphatidyltransferase synthesizes phosphatidylglycerophosphate (PGP). Sixth, phosphatidylglycerophosphatase and protein-tyrosine phosphatase dephosphorylates PGP to form phosphatidylglycerol (PG). Last, cardiolipin synthase catalyzes the synthesis of cardiolipin by transferring a phosphatidyl group from a second CDP-diacylglycerol to PG. It requires a divalent metal cation cofactor.

References:
PMID 3027100, PMID 3755721, PMID 3015943, PMID 1721057, PMID 16682971, PMID 16141072